A KEGG organism pathway
Organism: Sphingomonas sp. M1-B02 (Prokaryotes > Bacteria > Alphaproteobacteria > Sphingomonas)
Projected from a reference pathway through KEGG orthologs, so not all of it need apply to this organism.
Only part of this genome's gene assignments is listed here.

Reactions
  Sulfate => Adenylyl sulfate. ATP + Sulfate <=> Diphosphate + Adenylyl sulfate (R00529, EC 2.7.7.4). Catalysed by bifunctional enzyme CysN/CysC: cysN (OKW87_17270); sulfate adenylyltransferase subunit 2: cysD (OKW87_17275).
  (2S,4S)-4-Hydroxy-2,3,4,5-tetrahydrodipicolinate => 2,3,4,5-Tetrahydrodipicolinate. 2,3,4,5-Tetrahydrodipicolinate + NAD+ + H2O <=> (2S,4S)-4-Hydroxy-2,3,4,5-tetrahydrodipicolinate + NADH + H+ (R04198, EC 1.17.1.8). Catalysed by 4-hydroxy-tetrahydrodipicolinate reductase: dapB (OKW87_10695).
  (2S,4S)-4-Hydroxy-2,3,4,5-tetrahydrodipicolinate => 2,3,4,5-Tetrahydrodipicolinate. 2,3,4,5-Tetrahydrodipicolinate + NADP+ + H2O <=> (2S,4S)-4-Hydroxy-2,3,4,5-tetrahydrodipicolinate + NADPH + H+ (R04199, EC 1.17.1.8). Catalysed by 4-hydroxy-tetrahydrodipicolinate reductase: dapB.

This pathway is Monobactam biosynthesis - Sphingomonas sp. M1-B02.
KEGG pathway spmb00261
Class: Metabolism > Biosynthesis of other secondary metabolites
